Tryptophan metabolism in Limosilactobacillus mucosae
Subsystem of Lactobacillus_mucosae (ChildrenGutMicrobialGEMs), a genome-scale metabolic model of Limosilactobacillus mucosae. It holds 7 reactions.

1. L-tryptophan:oxygen 2,3-oxidoreductase (decyclizing), EC 1.13.11.11
   O2 + L-Tryptophan -> N-Formylkynurenine  (cyrosol)
   Genes: unknown gene

2. N-Formyl-L-kynurenine amidohydrolase, EC 3.5.1.9
   H2O + N-Formylkynurenine -> H+ + Formate + L-Kynurenine  (cyrosol)
   Genes: unknown gene

3. L-Kynurenine,NADPH:oxygen oxidoreductase (3-hydroxylating), EC 1.14.13.9
   H+ + NADPH + O2 + L-Kynurenine -> H2O + NADP + 3-Hydroxy-L-kynurenine  (cyrosol)
   Genes: unknown gene

4. 3-Hydroxy-L-kynurenine hydrolase, EC 3.7.1.3
   H2O + 3-Hydroxy-L-kynurenine -> H+ + L-Alanine + 3-Hydroxyanthranilate  (cyrosol)
   Genes: unknown gene

5. 3-Hydroxyanthranilate:oxygen 3,4-oxidoreductase (decyclizing), EC 1.13.11.6
   O2 + 3-Hydroxyanthranilate -> H+ + 2-Amino-3-carboxymuconate semialdehyde  (cyrosol)
   Genes: unknown gene

6. rxn02989
   2-Amino-3-carboxymuconate semialdehyde -> H2O + Quinolinate  (cyrosol)
   Genes: unknown gene

7. L-Kynurenine hydrolase, EC 3.7.1.3
   H2O + L-Kynurenine -> H+ + L-Alanine + Anthranilate  (cyrosol)
   Genes: unknown gene